# Butanoate metabolism - Escherichia coli ATCC 8739
KEGG pathway ecl00650
Organism: Escherichia coli ATCC 8739 (Prokaryotes > Bacteria > Enterobacteria > Escherichia)
The steps and any description are KEGG's general ones. This genome's genes are matched to them by orthology.
Class: Metabolism > Carbohydrate metabolism

## GABA (gamma-Aminobutyrate) shunt (module M00027, complete in this genome)
Step 1: L-Glutamate => 4-Aminobutanoate. L-Glutamate <=> 4-Aminobutanoate + CO2 (R00261, EC 4.1.1.15). Catalysed by glutamate decarboxylase: EcolC_0200, EcolC_2164.
Step 2: 4-Aminobutanoate <=> Succinate semialdehyde. 4-Aminobutanoate + 2-Oxoglutarate <=> Succinate semialdehyde + L-Glutamate (R01648, EC 2.6.1.19). Catalysed by 4-aminobutyrate aminotransferase: EcolC_2323; 4-aminobutyrate aminotransferase / (S)-3-amino-2-methylpropionate transaminase / 5-aminovalerate transaminase: EcolC_1044.
Step 3: Succinate semialdehyde => Succinate. Succinate semialdehyde + NAD+ + H2O <=> Succinate + NADH + H+ (R00713, EC 1.2.1.16, 1.2.1.24). Catalysed by succinate-semialdehyde dehydrogenase / glutarate-semialdehyde dehydrogenase: EcolC_1045; succinate-semialdehyde dehydrogenase: EcolC_2133. Alternatively: Succinate semialdehyde + NADP+ + H2O <=> Succinate + NADPH + H+ (R00714, EC 1.2.1.16, 1.2.1.79). Catalysed by succinate-semialdehyde dehydrogenase / glutarate-semialdehyde dehydrogenase: EcolC_1045; succinate-semialdehyde dehydrogenase: EcolC_2133.

## Further reactions
- Acetyl-CoA <=> Acetoacetyl-CoA. 2 Acetyl-CoA <=> CoA + Acetoacetyl-CoA (R00238, EC 2.3.1.9). Catalysed by acetyl-CoA C-acetyltransferase: EcolC_0871, EcolC_1426.
- Acetoacetyl-CoA <=> Acetoacetate. Acetoacetyl-CoA + Acetate <=> Acetoacetate + Acetyl-CoA (R01359, EC 2.8.3.8). Catalysed by acetate CoA/acetoacetate CoA-transferase alpha subunit: EcolC_1429; acetate CoA/acetoacetate CoA-transferase beta subunit: EcolC_1428; acetate CoA-transferase: EcolC_1937.
- Succinate <=> Fumarate. Quinone + Succinate <=> Hydroquinone + Fumarate (R02164, EC 1.3.5.1). Catalysed by succinate dehydrogenase flavoprotein subunit: EcolC_2932; succinate dehydrogenase iron-sulfur subunit: EcolC_2931; succinate dehydrogenase cytochrome b subunit: EcolC_2934; succinate dehydrogenase membrane anchor subunit: EcolC_2933; succinate dehydrogenase flavoprotein subunit: EcolC_3856; succinate dehydrogenase iron-sulfur subunit: EcolC_3857; succinate dehydrogenase subunit C: EcolC_3858; succinate dehydrogenase subunit D: EcolC_3859.
- (R)-Malate <=> Pyruvate. (R)-Malate + NAD+ <=> Pyruvate + CO2 + NADH + H+ (R00215, EC 1.1.1.83). Catalysed by tartrate dehydrogenase/decarboxylase / D-malate dehydrogenase: EcolC_1833.
- Pyruvate => Acetyl-CoA. Acetyl-CoA + Formate <=> CoA + Pyruvate (R00212, EC 2.3.1.54). Catalysed by formate C-acetyltransferase: EcolC_0584, EcolC_2693.
- Pyruvate => (S)-2-Acetolactate. (S)-2-Acetolactate + CO2 <=> 2 Pyruvate (R00226, EC 2.2.1.6). Catalysed by acetolactate synthase I/II/III large subunit: EcolC_0028, EcolC_3580, EcolC_4234; acetolactate synthase I/III small subunit: EcolC_0029, EcolC_3579; acetolactate synthase II small subunit: EcolC_4233.
- Pyruvate => Acetyl-CoA. 2 Reduced ferredoxin + Acetyl-CoA + CO2 + 2 H+ <=> 2 Oxidized ferredoxin + Pyruvate + CoA (R01196, EC 1.2.7.1). Catalysed by pyruvate-ferredoxin/flavodoxin oxidoreductase: EcolC_2278.
- Butanal => Butanoyl-CoA. Butanal + CoA + NAD+ <=> Butanoyl-CoA + NADH + H+ (R01172, EC 1.2.1.10). Catalysed by acetaldehyde dehydrogenase / alcohol dehydrogenase: EcolC_2387; acetaldehyde dehydrogenase: EcolC_3274.
- Butanoyl-CoA <=> Butanoic acid. Butanoyl-CoA + Acetate <=> Butanoic acid + Acetyl-CoA (R01179, EC 2.8.3.8). Catalysed by acetate CoA/acetoacetate CoA-transferase alpha subunit: EcolC_1429; acetate CoA/acetoacetate CoA-transferase beta subunit: EcolC_1428; acetate CoA-transferase: EcolC_1937.
- Crotonoyl-CoA <=> (S)-3-Hydroxybutanoyl-CoA. (S)-3-Hydroxybutanoyl-CoA <=> Crotonoyl-CoA + H2O (R03026, EC 4.2.1.150, 4.2.1.17). Catalysed by enoyl-CoA hydratase: EcolC_2262; short-chain-enoyl-CoA hydratase: EcolC_3804; 3-hydroxyacyl-CoA dehydrogenase / enoyl-CoA hydratase / 3-hydroxybutyryl-CoA epimerase: EcolC_1312; 3-hydroxyacyl-CoA dehydrogenase / enoyl-CoA hydratase / 3-hydroxybutyryl-CoA epimerase / enoyl-CoA isomerase: EcolC_4164.
- (S)-3-Hydroxybutanoyl-CoA <=> Acetoacetyl-CoA. (S)-3-Hydroxybutanoyl-CoA + NAD+ <=> Acetoacetyl-CoA + NADH + H+ (R01975, EC 1.1.1.35). Catalysed by 3-hydroxyacyl-CoA dehydrogenase / enoyl-CoA hydratase / 3-hydroxybutyryl-CoA epimerase: EcolC_1312; 3-hydroxyacyl-CoA dehydrogenase / enoyl-CoA hydratase / 3-hydroxybutyryl-CoA epimerase / enoyl-CoA isomerase: EcolC_4164.
- (S)-3-Hydroxybutanoyl-CoA <=> Acetoacetyl-CoA. (S)-3-Hydroxybutanoyl-CoA + NADP+ <=> Acetoacetyl-CoA + NADPH + H+ (R01976, EC 1.1.1.157). Catalysed by 3-hydroxybutyryl-CoA dehydrogenase: EcolC_2260.
- (S)-3-Hydroxybutanoyl-CoA <=> (R)-3-Hydroxybutanoyl-CoA (R03276, EC 5.1.2.3). Catalysed by 3-hydroxyacyl-CoA dehydrogenase / enoyl-CoA hydratase / 3-hydroxybutyryl-CoA epimerase: EcolC_1312; 3-hydroxyacyl-CoA dehydrogenase / enoyl-CoA hydratase / 3-hydroxybutyryl-CoA epimerase / enoyl-CoA isomerase: EcolC_4164.
- 4-Hydroxybutanoic acid <=> Succinate semialdehyde. 4-Hydroxybutanoic acid + NAD+ <=> Succinate semialdehyde + NADH + H+ (R01644, EC 1.1.1.61). Catalysed by 4-hydroxybutyrate dehydrogenase / sulfolactaldehyde 3-reductase: EcolC_4139.

## Modules complete in this genome
- GABA (gamma-Aminobutyrate) shunt (M00027)
